Carotenoid biosynthesis in an organism or community that the file does not name
Subsystem of bacIII-FNE-F8_SEED_model (celawson87/reverseEcology), a genome-scale metabolic model of an organism or community that the file does not name. It holds 3 reactions and 1 gene.
The model file names no subsystems; reactions are grouped by the subsystem or pathway that their identifiers have in BiGG, VMH, KEGG or MetaCyc, so a group may be only a fragment of its pathway.

1. Geranylgeranyl-diphosphate:geranylgeranyl-diphosphate (rxn01489_c0), EC 2.5.1.32
   2 Geranylgeranyl diphosphate -> PPi + Prephytoene diphosphate  (cytosol_0)
   Genes: bacIII-FNE-F8_CDS_6838

2. prephytoene diphosphate:geranylgeranyl-diphosphate (rxn05031_c0), EC 2.5.1.32
   Prephytoene diphosphate -> Phytoene + PPi  (cytosol_0)
   Genes: bacIII-FNE-F8_CDS_6838

3. prephytoene diphosphate:geranylgeranyl-diphosphate (rxn02945_c0), EC 2.5.1.32
   Prephytoene diphosphate -> 15-cis-Phytoene + PPi  (cytosol_0)
   Genes: bacIII-FNE-F8_CDS_6838